Path2Models BMID000000141564: Toluene degradation
Organism: Haemophilus influenzae (strain 10810)
1 reaction and 1 gene.
The model assigns no subsystems; reactions are grouped by the KEGG pathway of their KEGG reaction, so a group may be only a fragment of its pathway. Arrows are two-way because the pipeline did not curate directions.

1. Toluene,NADPH:oxogen oxidoreductase (3-hydroxylating), EC 1.14.13.-
   H2O + 3-phenylphenol + NADP(+) ⇌ H(+) + dioxygen + NADPH + toluene  (intracellular)
   Genes: HIB_04960